Pathway: D-Amino acid metabolism - Helicobacter pylori Cuz20
KEGG pathway hpu00470
Organism: Helicobacter pylori Cuz20 (Prokaryotes > Bacteria > Campylobacterota > Helicobacter)
Derived from the reference map by orthology, which does not show that the pathway is active here.
Class: Metabolism > Metabolism of other amino acids

Reactions
* L-Alanine <=> D-Alanine (R00401, EC 5.1.1.1). Catalysed by alanine racemase: HPCU_04955.
* D-Alanine => D-Alanyl-D-alanine. ATP + 2 D-Alanine <=> ADP + Orthophosphate + D-Alanyl-D-alanine (R01150, EC 6.3.2.4). Catalysed by D-alanine-D-alanine ligase: ddl (HPCU_03935).
* D-Glutamate => UDP-N-acetylmuramoyl-L-alanyl-D-glutamate. ATP + UDP-N-acetylmuramoyl-L-alanine + D-Glutamate <=> ADP + Orthophosphate + UDP-N-acetylmuramoyl-L-alanyl-D-glutamate (R02783, EC 6.3.2.9). Catalysed by UDP-N-acetylmuramoylalanine--D-glutamate ligase: murD (HPCU_02700).
* L-Glutamate <=> D-Glutamate (R00260, EC 5.1.1.3). Catalysed by glutamate racemase: HPCU_03015.
* D-Phenylalanine => Phenylpyruvate. D-Phenylalanine + H2O + Quinone <=> Phenylpyruvate + Ammonia + Hydroquinone (R01374, EC 1.4.5.1). Catalysed by D-amino-acid dehydrogenase: HPCU_04965.
* LL-2,6-Diaminoheptanedioate <=> meso-2,6-Diaminoheptanedioate (R02735, EC 5.1.1.7). Catalysed by diaminopimelate epimerase: dapF (HPCU_03095).
